# Mismatch repair - Pasteurella multocida subsp. multocida 3480
KEGG pathway pul03430
Organism: Pasteurella multocida subsp. multocida 3480 (Prokaryotes > Bacteria > other Gammaproteobacteria > Pasteurella)
Derived from the reference map by orthology, which does not show that the pathway is active here.
Class: Genetic Information Processing > Replication and repair

DNA mismatch repair (MMR) is a highly conserved biological pathway that plays a key role in maintaining genomic stability. MMR corrects DNA mismatches generated during DNA replication, thereby preventing mutations from becoming permanent in dividing cells. MMR also suppresses homologous recombination and was recently shown to play a role in DNA damage signaling. Defects in MMR are associated with genome-wide instability, predisposition to certain types of cancer including HNPCC, resistance to certain chemotherapeutic agents, and abnormalities in meiosis and sterility in mammalian systems. The Escherichia coli MMR pathway has been extensively studied and is well characterized. In E. coli, the mismatch-activated MutS-MutL-ATP complex licenses MutH to incise the nearest unmethylated GATC sequence. UvrD and an exonuclease generate a gap. This gap is filled by pol III and DNA ligase. The GATC sites are then methylated by Dam. Several human MMR proteins have been identified based on their homology to E. coli MMR proteins. These include human homologs of MutS and MutL. Although E. coli MutS and MutL proteins are homodimers, human MutS and MutL homologs are heterodimers. The role of hemimethylated dGATC sites as a signal for strand discrimination is not conserved from E. coli to human. Human MMR is presumed to be nick-directed in vivo, and is thought to discriminate daughter and template strands using a strand-specific nick.

Genes:
NT08PM_1564: DNA mismatch repair protein MutS [K03555]
NT08PM_0353: DNA mismatch repair protein MutL [K03572]
NT08PM_0154: DNA mismatch repair endonuclease MutH [K03573]
NT08PM_0903: DNA helicase II [K03657; EC 5.6.2.4]
NT08PM_0687: exodeoxyribonuclease I [K01141; EC 3.1.11.1]
NT08PM_1165: exodeoxyribonuclease VII, large subunit [K03601; EC 3.1.11.6]
NT08PM_0769: exodeoxyribonuclease VII, small subunit [K03602; EC 3.1.11.6]
NT08PM_1140: single-stranded-DNA-specific exonuclease RecJ [K07462; EC 3.1.-.-]
NT08PM_0055: single-strand binding protein [K03111]
NT08PM_1457: single-strand binding protein family [K03111]
NT08PM_1360: DNA polymerase III alpha subunit [K02337; EC 2.7.7.7]
NT08PM_0002: DNA polymerase III, beta subunit, putative [K02338; EC 2.7.7.7]
NT08PM_0952: DNA polymerase III subunit gamma/tau [K02343; EC 2.7.7.7]
NT08PM_2251: DNA polymerase III, delta subunit [K02340; EC 2.7.7.7]
NT08PM_2009: DNA polymerase III, delta' subunit [K02341; EC 2.7.7.7]
NT08PM_1230: DNA polymerase III, epsilon subunit [K02342; EC 2.7.7.7]
NT08PM_0439: DNA polymerase III, chi subunit [K02339; EC 2.7.7.7]
NT08PM_0274: DNA polymerase III, psi subunit [K02344; EC 2.7.7.7]
NT08PM_2053: DNA ligase, NAD-dependent [K01972; EC 6.5.1.2]
NT08PM_2245: DNA adenine methylase [K06223; EC 2.1.1.72]
